Organism: Mus musculus
Category: Metabolic
Propagated by homology from PW036366

## Reactions among these elements
1. Dihydroxyacetone phosphate + NADH => Glycerol 3-phosphate + NAD; catalysed by Glycerol-3-phosphate dehydrogenase [NAD(+)], cytoplasmic (Gpd1)
2. Heneicosanoyl-CoA + Glycerol 3-phosphate => Coenzyme A + LysoPA(21:0/0:0); catalysed by Glycerol-3-phosphate acyltransferase (Gpam)
3. LysoPA(21:0/0:0) + Eicosanoyl-CoA => Coenzyme A + PA(21:0/20:0); catalysed by 1-Acyl-sn-glycerol-3-phosphate acyltransferase
4. PA(21:0/20:0) + Water => DG(21:0/20:0/0:0) + Phosphate; catalysed by Phosphatidate phosphatase
5. DG(21:0/20:0/0:0) + Isoheneicosanoyl-CoA => TG(21:0/20:0/i-21:0) + Coenzyme A; catalysed by Diacylglycerol O-acyltransferase

## Proteins
Glycerol-3-phosphate dehydrogenase [NAD(+)], cytoplasmic (Gpd1, P13707); Glycerol-3-phosphate dehydrogenase [NAD(+)], cytoplasmic (Gpd1, Q5DTS5); Glycerol-3-phosphate acyltransferase; 1-acyl-sn-glycerol-3-phosphate acyltransferase

## Genes in the diagram
Gpam, Agpat1, Lpin1, Dgat1

## Metabolites
Coenzyme A; DG(21:0/20:0/0:0); Dihydroxyacetone phosphate; Eicosanoyl-CoA; Glycerol 3-phosphate; Heneicosanoyl-CoA; Hydrogen Ion; Isoheneicosanoyl-CoA; LysoPA(21:0/0:0); NAD; NADH; PA(21:0/20:0); Phosphate; TG(21:0/20:0/i-21:0); Water

## Description
A triglyceride (TG, triacylglycerol, TAG, or triacylglyceride) is an ester derived from glycerol and three fatty acids. Triglycerides are the main constituents of body fat in humans and other animals, as well as vegetable fat. They are also present in the blood to enable the bidirectional transference of adipose fat and blood glucose from the liver, and are a major component of human skin oils. (Wikipedia) De novo biosynthesis of triglycerides is also known as the phosphatidic acid pathway, and it is mainly associated with the liver and adipose tissue. All membrane-localized enzymes are coloured dark green in the image. First, dihydroxyacetone phosphate (or glycerone phosphate) from glycolysis is used by the cytosolic enzyme glycerol-3-phosphate dehydrogenase [NAD(+)] to synthesize sn-glycerol 3-phosphate. Second, the mitochondrial outer membrane enzyme glycerol-3-phosphate acyltransferase esterifies an acyl-group to the sn-1 position of sn-glycerol 3-phosphate to form 1-acyl-sn-glycerol 3-phosphate (lysophosphatidic acid or LPA). The next three steps are localized to the endoplasmic reticulum membrane. The enzyme 1-acyl-sn-glycerol-3-phosphate acyltransferase converts LPA into phosphatidic acid (1,2-diacyl-sn-glycerol 3-phosphate) by esterifying an acyl-group to the sn-2 position of the glycerol backbone. Next, magnesium-dependent phosphatidate phosphatase catalyzes the conversion of phosphatidic acid into diacylglycerol. Last, the enzyme diacylglycerol O-acyltransferase synthesizes triacylglycerol from diacylglycerol and a fatty acyl-CoA.

Pathway: De Novo Triacylglycerol Biosynthesis TG(21:0/20:0/i-21:0) (PW143355)